One subsystem of Path2Models BMID000000140933, a genome-scale metabolic model of Mycobacterium tuberculosis (strain F11): 6 reactions and 19 genes.
The model assigns no subsystems; reactions are grouped by the KEGG pathway of their KEGG reaction, so a group may be only a fragment of its pathway. Arrows are two-way because the pipeline did not curate directions.

reaction | equation | compartment | EC | gene rule | PMID
UDP-N-acetylmuramoyl-L-alanine:D-glutamate ligase(ADP-forming) | H(+) + ADP + phosphate + UDP-N-acetylmuramoyl-L-alanyl-D-glutamate(4-) ⇌ UDP-N-acetylmuramoyl-L-alaninate(3-) + ATP + D-glutamate | intracellular | 6.3.2.9 | TBFG_12185 or MetaCyc_GH7I_2204_MONOMER | -
glutamate racemase | L-glutamate ⇌ D-glutamate | intracellular | 5.1.1.3 | TBFG_11368 or MetaCyc_GH7I_1389_MONOMER | -
UDP-N-acetylmuramate:L-alanine ligase (ADP-forming) | H(+) + UDP-N-acetylmuramoyl-L-alaninate(3-) + ADP + phosphate ⇌ ATP + L-alanine zwitterion + UDP-N-acetyl-alpha-D-muramate | intracellular | 6.3.2.8 | TBFG_12182 or MetaCyc_GH7I_2201_MONOMER | -
L-Glutamine amidohydrolase | H2O + L-glutamine zwitterion ⇌ NH4(+) + L-glutamate | intracellular | 1.4.1.13, 1.4.7.1, 3.5.1.2, 3.5.1.38, 4.3.3.6, 6.3.5.4, 6.3.5.5 | TBFG_11906 or TBFG_12249 or TBFG_12251 or TBFG_12876 or MetaCyc_GH7I_2248_MONOMER or MetaCyc_GH7I_2650_MONOMER or MetaCyc_GH7I_3934_MONOMER or MetaCyc_GH7I_1434_MONOMER or MetaCyc_GH7I_1435_MONOMER or MetaCyc_GH7I_3933_MONOMER | -
L-glutamate:NAD+ oxidoreductase (deaminating) | H2O + NAD(+) + L-glutamate ⇌ H(+) + NADH(2-) + NH4(+) + 2-oxoglutarate | intracellular | 1.4.1.2, 1.4.1.3, 1.4.1.4 | TBFG_12500 or TBFG_13894 or TBFG_13895 | -
L-Glutamate:NADP+ oxidoreductase (deaminating) | H2O + NADP(+) + L-glutamate ⇌ H(+) + NH4(+) + 2-oxoglutarate + NADPH | intracellular | 1.4.1.13, 1.4.1.2, 1.4.1.3, 1.4.1.4 | TBFG_12500 or TBFG_13894 or TBFG_13895 or MetaCyc_GH7I_3933_MONOMER | -

Genes: TBFG_12500, TBFG_13894, TBFG_13895, TBFG_12182, MetaCyc_GH7I_2201_MONOMER, TBFG_12185, MetaCyc_GH7I_2204_MONOMER, TBFG_11368, MetaCyc_GH7I_1389_MONOMER, TBFG_11906, TBFG_12249, TBFG_12251, TBFG_12876, MetaCyc_GH7I_2248_MONOMER, MetaCyc_GH7I_2650_MONOMER, MetaCyc_GH7I_3934_MONOMER, MetaCyc_GH7I_1434_MONOMER, MetaCyc_GH7I_1435_MONOMER, MetaCyc_GH7I_3933_MONOMER

Subsystem: D-Glutamine and D-glutamate metabolism